Valine, leucine and isoleucine degradation in Lachnospira eligens ATCC 27750
Subsystem of KBase model GCF_000146185.1, a genome-scale metabolic model of Lachnospira eligens ATCC 27750. It holds 4 reactions and 2 genes.
The model file names no subsystems; reactions are grouped by the subsystem or pathway that their identifiers have in BiGG, VMH, KEGG or MetaCyc, so a group may be only a fragment of its pathway.

- NAD + 2-methyl-3-hydroxy-butyryl-CoA <-> NADH + H+ + 2-Methylacetoacetyl-CoA in the cytosol. (2S,3S)-3-hydroxy-2-methylbutanoyl-CoA:NAD+ oxidoreductase (EC 1.1.1.178, 1.1.1.35), encoded by EUBELI_RS07945. KEGG R04203.
- 2-Oxoglutarate + L-Isoleucine <-> L-Glutamate + 3MOP in the cytosol. L-Isoleucine:2-oxoglutarate aminotransferase (EC 2.6.1.42), encoded by EUBELI_RS09190. KEGG R02199.
- 2-Oxoglutarate + L-Valine <-> L-Glutamate + 3-Methyl-2-oxobutanoate in the cytosol. L-Valine:2-oxoglutarate aminotransferase (EC 2.6.1.42, 2.6.1.6), encoded by EUBELI_RS09190. KEGG R01214.
- 2-Oxoglutarate + L-Leucine <-> L-Glutamate + 4MOP in the cytosol. L-Leucine:2-oxoglutarate aminotransferase (EC 2.6.1.42, 2.6.1.6, 2.6.1.67), encoded by EUBELI_RS09190. KEGG R01090.

Genes: EUBELI_RS07945, EUBELI_RS09190